One subsystem of AGORA2 Helicobacter pylori Hp A 27, a genome-scale metabolic model of Helicobacter pylori Hp A 27, version 2.01: 18 reactions and 9 genes.
Reactions are grouped by the subsystem they have in other AGORA2 strains.

1. alcophosphamide:NAD+ oxidoreductase
   Aldophosphamide + H+ + NADH ⇌ Alcophosphamide + NAD+  (cytoplasm)
   Genes: DV47_RS07640

2. 2-carboxybenzaldehyde dehydrogenase
   H2O + NAD+ + o-Formylbenzoic acid ⇌ 2 H+ + NADH + Phthalate  (cytoplasm)
   Genes: DV47_RS08075 or WP_000860959.1

3. cis-3-Chloro-2-propene-1-ol:NAD+ oxidoreductase
   cis-3-Chloro-2-propene-1-ol + NAD+ ⇌ cis-3-Chloroallyl aldehyde + H+ + NADH  (cytoplasm)
   Genes: DV47_RS07640

4. 5-deoxy-5-fluorocytidine aminohydrolase
   5-Deoxy-5-fluorocytidine + H2O + H+ ⇌ 5-Deoxy-5-fluorouridine + Ammonium  (cytoplasm)
   Genes: DV47_RS05285

5. formaldehyde:NAD+ oxidoreductase (mycothiol-formylating)
   formaldehyde + Mycothiol + NAD+ ⇌ H+ + NADH + S-Formylmycothiol  (cytoplasm)
   Genes: DV47_RS08075 or WP_000860959.1

6. ATP:guanidinoethyyl-methyl-phosphate phosphotransferase
   ATP + Guanidinoethyl methyl phosphate ⇌ ADP + H+ + N-Phosphoguanidinoethyl methyl phosphate  (cytoplasm)
   Genes: DV47_RS04740

7. Trichloroethanol:NAD+ Oxidoreductase, EC 1.1.1.1
   Chloral Hydrate + H+ + NADH → Trichloroethanol + H2O + NAD+  (cytoplasm)
   Genes: DV47_RS07640

8. 4-Hydroxymethylsalicylaldehyde: NAD+ Oxidoreductase
   2-Hydroxy-4-hydroxymethyl-benzaldehyde + H2O + NAD+ ⇌ 4-Hydroxymethylsalicylate + 2 H+ + NADH  (cytoplasm)
   Genes: DV47_RS08075 or WP_000860959.1

9. 1-Hydroxy-2-naphthaldehyde: NAD+ Oxidoreductase
   1-Hydroxy-2-naphthaldehyde + H2O + NAD+ ⇌ 1-Hydroxy-2-naphthoate + 2 H+ + NADH  (cytoplasm)
   Genes: WP_000860959.1 or DV47_RS08075

10. 4-hydroxy-5-phenyltetrahydro-1,3-oxazin-2-one:NAD+ oxidoreductase
   4-Hydroxy-5-phenyltetrahydro-1,3-oxazin-2-one + NAD+ ⇌ 5-Phenyl-1,3-oxazinane-2,4-dione + H+ + NADH  (cytoplasm)
   Genes: DV47_RS07640

11. ATP:5-methyldeoxycytidine-5-phosphate phosphotransferase
   ATP + Deoxy-5-methylcytidylate ⇌ 5-Methyldeoxycytidine diphosphate + ADP  (cytoplasm)
   Genes: WP_001148063.1

12. 3-Methylsalicylaldehyde: NAD+ Oxidoreductase
   H2O + 2-Hydroxy-3-methylbenzaldehyde + NAD+ ⇌ 3-Methylsalicylate + 2 H+ + NADH  (cytoplasm)
   Genes: WP_000860959.1 or DV47_RS08075

13. 1-Naphthaldehyde: NAD+ Oxidoreductase
   1-Naphthaldehyde + H2O + NAD+ ⇌ alpha-Naphthoic acid + 2 H+ + NADH  (cytoplasm)
   Genes: DV47_RS08075 or WP_000860959.1

14. 2-Naphthaldehyde: NAD+ Oxidoreductase
   2-Naphthaldehyde + H2O + NAD+ ⇌ beta-Naphthoic acid + 2 H+ + NADH  (cytoplasm)
   Genes: DV47_RS08075 or WP_000860959.1

15. 2-phenyl-1,3-propanediol monocarbamate:NAD+ oxidoreductase
   2-Phenyl-1,3-propanediol monocarbamate + NAD+ ⇌ 3-Carbamoyl-2-phenylpropionaldehyde + H+ + NADH  (cytoplasm)
   Genes: DV47_RS07640

16. trans-3-Chloro-2-propene-1-ol:NAD+ oxidoreductase
   NAD+ + trans-3-Chloro-2-propene-1-ol ⇌ H+ + NADH + trans-3-Chloroallyl aldehyde  (cytoplasm)
   Genes: DV47_RS07640

17. 6-thioinosine 5-monophosphate:NAD+ oxidoreductase
   6-Thioinosine 5-monophosphate + H2O + NAD+ ⇌ 6-Thioxanthine 5-monophosphate + H+ + NADH  (cytoplasm)
   Genes: WP_001221734.1

18. ATP:viomycin O-phosphotransferase
   ATP + Viomycin ⇌ ADP + H+ + O-Phosphoviomycin  (cytoplasm)
   Genes: DV47_RS05850 or WP_001279191.1

Subsystem: Xenobiotics metabolism